Murein Recycling in an organism or community that the file does not name
Subsystem of SRR9275425.asm1 (Gibbons-Lab/2021_microbiome_course_data), a genome-scale metabolic model of an organism or community that the file does not name. It holds 13 reactions and 8 genes.
The model file names no subsystems; reactions are grouped by the subsystem or pathway that their identifiers have in BiGG, VMH, KEGG or MetaCyc, so a group may be only a fragment of its pathway.

1. N-acetylglucosamine kinase, EC 2.7.1.59
   N-Acetyl-D-glucosamine + ATP => N-Acetyl-D-glucosamine 6-phosphate + ADP + H+  (cytosol)

2. D-alanine-D-alanine dipeptidase, EC 3.4.13.22
   D-Alanyl-D-alanine + H2O => 2 D-Alanine  (cytosol)
   Genes: k141_40_37

3. L-alanyl-gamma-L-glutamate peptidase, EC 3.4.13.18
   L-alanine-L-glutamate + H2O => L-Alanine + L-Glutamate  (cytosol)

4. Murein D,D-endopeptidase (murein3px4p) (periplasm)
   H2O + Two disacharide linked murein units, tripeptide crosslinked tetrapeptide (A2pm->D-ala) (middle of chain) => Two linked disacharide tetrapeptide and tripeptide murein units (uncrosslinked, middle of chain)  (periplasm)

5. Murein lytic transglycosylase (murein4p3p) (periplasm)
   Two linked disacharide tetrapeptide and tripeptide murein units (uncrosslinked, middle of chain) => N-Acetyl-D-glucosamine(anhydrous)N-Acetylmuramyl-tripeptide + N-Acetyl-D-glucosamine(anhydrous)N-Acetylmuramyl-tetrapeptide  (periplasm)

6. N-Acetyl-D-glucosamine(anhydrous)N-Acetylmuramyl-tripeptide amidase (periplasm)
   N-Acetyl-D-glucosamine(anhydrous)N-Acetylmuramyl-tripeptide + H2O => L-alanine-D-glutamate-meso-2,6-diaminoheptanedioate + N-Acetyl-D-glucosamine(anhydrous)N-Acetylmuramic acid  (periplasm)

7. Tripeptide (LalaDgluMdap) transport via ABC system (periplasm)
   L-alanine-D-glutamate-meso-2,6-diaminoheptanedioate [periplasm] + ATP [cytosol] + H2O [cytosol] => L-alanine-D-glutamate-meso-2,6-diaminoheptanedioate [cytosol] + ADP [cytosol] + H+ [cytosol] + Phosphate [cytosol]
   Genes: k141_63_15 or (k141_33_10 and k141_63_15) or (k141_11_73 and k141_38_18 and k141_63_15) or (k141_33_10 and k141_33_11 and k141_63_15) or (k141_33_10 and k141_33_7 and k141_38_18) or (k141_33_10 and k141_38_18 and k141_63_15)

8. UDP-N-acetylmuramate:L-alanyl-gamma-D-glutamyl-meso-diaminopimelate ligase
   L-alanine-D-glutamate-meso-2,6-diaminoheptanedioate + ATP + UDP-N-acetylmuramate => ADP + H+ + Phosphate + UDP-N-acetylmuramoyl-L-alanyl-D-gamma-glutamyl-meso-2,6-diaminopimelate  (cytosol)
   Genes: k141_21_34

9. N-Acetyl-D-glucosamine(anhydrous)N-Acetylmuramyl-tetrapeptide amidase (periplasm)
   N-Acetyl-D-glucosamine(anhydrous)N-Acetylmuramyl-tetrapeptide + H2O => L-alanine-D-glutamate-meso-2,6-diaminoheptanedioate-D-alanine + N-Acetyl-D-glucosamine(anhydrous)N-Acetylmuramic acid  (periplasm)

10. Tetrapeptide (LalaDgluMdapDala) transport via ABC system (periplasm)
   L-alanine-D-glutamate-meso-2,6-diaminoheptanedioate-D-alanine [periplasm] + ATP [cytosol] + H2O [cytosol] => L-alanine-D-glutamate-meso-2,6-diaminoheptanedioate-D-alanine [cytosol] + ADP [cytosol] + H+ [cytosol] + Phosphate [cytosol]
   Genes: k141_63_15 or (k141_33_10 and k141_63_15) or (k141_11_73 and k141_33_11 and k141_63_15) or (k141_33_10 and k141_33_11 and k141_33_7) or (k141_33_10 and k141_33_11 and k141_63_15)

11. UDP-N-acetylmuramate:L-alanyl-gamma-D-glutamyl-meso-diaminopimelate-D-alanine ligase
   L-alanine-D-glutamate-meso-2,6-diaminoheptanedioate-D-alanine + ATP + UDP-N-acetylmuramate => ADP + H+ + Phosphate + UDP-N-acetylmuramoyl-L-alanyl-D-gamma-glutamyl-meso-2,6-diaminopimelate-D-alanine  (cytosol)
   Genes: k141_21_34

12. UDP-N-acetylmuramoyl-L-alanyl-D-gamma-glutamyl-meso-2,6-diaminopimelate-D-alanine L,D-carboxypeptidase
   H2O + UDP-N-acetylmuramoyl-L-alanyl-D-gamma-glutamyl-meso-2,6-diaminopimelate-D-alanine => D-Alanine + UDP-N-acetylmuramoyl-L-alanyl-D-gamma-glutamyl-meso-2,6-diaminopimelate  (cytosol)

13. Murein L,D-endopeptidase (murein5px3p) (periplasm)
   H2O + Two disacharide linked murein units, pentapeptide corsslinked tripeptide (A2pm->A2pm) (middle of chain) => Two linked disacharide pentapeptide and tripeptide murein units (uncrosslinked, middle of chain)  (periplasm)

Genes: k141_63_15, k141_33_10, k141_11_73, k141_38_18, k141_33_11, k141_33_7, k141_40_37, k141_21_34